Riboflavin metabolism in Homo sapiens
Subsystem of Generic genome-scale metabolic model of Homo sapiens (saracardoso/Metabolic_Models), a genome-scale metabolic model of Homo sapiens. It holds 6 reactions and 13 genes.

reaction | equation | compartment | EC | gene rule | PMID
HMR_6509 | FAD + H2O → AMP + FMN + 2 H+ | cytosol | 3.6.1.9, 3.6.1.18 | ENPP3 or ENPP1 | 11579996, 11946484, 1315502, 5636362, 8881717, 9211338
HMR_6507 | FMN + H2O → Pi + riboflavin | cytosol | 3.1.3.2 | ACP3 or ACP5 or ACP4 or ACP1 or PXYLP1 or ACP6 or ACP7 | 12623014, 14630025
HMR_6506 | ATP + riboflavin → ADP + FMN + H+ | cytosol | 2.7.1.26 | RFK | 12623014, 14630025
HMR_6508 | ATP + FMN + H+ → FAD + PPi | cytosol | 2.7.7.2 | FLAD1 or LENEP | 16643857, 2157358, 6298797
HMR_6510 | FAD + H+ + NADH → FADH2 + NAD+ | cytosol | 1.5.1.38 | - | 10620517
HMR_6511 | FAD + H+ + NADPH → FADH2 + NADP+ | cytosol | 1.5.1.30 | BLVRB | 10620517

Genes: RFK, ACP3, ACP5, ACP4, ACP1, PXYLP1, ACP6, ACP7, FLAD1, LENEP, ENPP3, ENPP1, BLVRB